Psychrobacter_cryohalolentis_S24_bc20_testmultiplegenomes (TheMEMOLab/SalmonMicrobialGenomeAtlas_SMGA): Thiamine metabolism
Organism: Psychrobacter cryohalolentis
7 reactions and 4 genes.

1. 4-amino-2-methyl-5-phosphomethylpyrimidine synthetase
   5-amino-1-(5-phospho-D-ribosyl)imidazole + H2O + NAD+ -> 4-Amino-2-methyl-5-phosphomethylpyrimidine + 2 Formate + 3 H+ + NADH  (cytosol)
   Genes: Psychrobacter_cryohalolentis_S24_bc20__testmultiplegenomes.RAST.CDS.96

2. phosphomethylpyrimidine kinase, EC 2.7.4.7
   4-Amino-2-methyl-5-phosphomethylpyrimidine + ATP -> 2-Methyl-4-amino-5-hydroxymethylpyrimidine diphosphate + ADP  (cytosol)
   Genes: Psychrobacter_cryohalolentis_S24_bc20__testmultiplegenomes.RAST.CDS.187

3. thiamine-phosphate diphosphorylase, EC 2.5.1.3
   2-Methyl-4-amino-5-hydroxymethylpyrimidine diphosphate + 4-Methyl-5-(2-phosphoethyl)-thiazole + H+ -> Diphosphate + Thiamin monophosphate  (cytosol)
   Genes: Psychrobacter_cryohalolentis_S24_bc20__testmultiplegenomes.RAST.CDS.746

4. thiamine-phosphate kinase, EC 2.7.4.16
   ATP + Thiamin monophosphate -> ADP + Thiamine diphosphate  (cytosol)
   Genes: Psychrobacter_cryohalolentis_S24_bc20__testmultiplegenomes.RAST.CDS.2574

5. 4-amino-2-methyl-5-phosphomethylpyrimidine synthetase
   5-amino-1-(5-phospho-D-ribosyl)imidazole + S-Adenosyl-L-methionine -> 4-Amino-2-methyl-5-phosphomethylpyrimidine + carbon monoxide + 5-Deoxyadenosine + Formate + 2 H+ + L-methionine  (cytosol)
   Genes: Psychrobacter_cryohalolentis_S24_bc20__testmultiplegenomes.RAST.CDS.96

6. hydroxymethylpyrimidine kinase (ATP), EC 2.7.1.49
   4-Amino-5-hydroxymethyl-2-methylpyrimidine + ATP -> 4-Amino-2-methyl-5-phosphomethylpyrimidine + ADP + H+  (cytosol)
   Genes: Psychrobacter_cryohalolentis_S24_bc20__testmultiplegenomes.RAST.CDS.187

7. Thiamin Pyrophosphokinase (Ec 2.7.6.2)
   ATP + Thiamin -> AMP + H+ + Thiamine diphosphate  (cytosol)